AGORA2 Escherichia coli 2871950: N-glycan degradation
Organism: Escherichia coli 2871950
8 reactions and 7 genes.

- CMP-N-acetyl-beta-neuraminate(2-) + alpha-N-acetylneuraminosyl-(2->3)-beta-D-galactosyl-(1->4)-beta-D-glucosylceramide(1-) <-> CMP + GD3 + H+ in the cytosol. CMP-N-acetylneuraminate:alpha-N-acetylneuraminyl-2,3-beta-D-galactoside alpha-2,8-N-acetylneuraminyltransferase, encoded by EC2871950_RS02185.
- alpha-N-Acetylneuraminyl-2,3-beta-D-galactosyl-R + CMP-N-acetyl-beta-neuraminate(2-) <-> alpha-N-Acetylneuraminyl-2,8-alpha-N-acetylneuraminyl-2,3-beta-D- galactosyl-R + CMP + H+ in the cytosol. CMP-N-acetylneuraminate:alpha-N-acetylneuraminyl-2,3-beta-D-galactoside alpha-2,8-N-acetylneuraminyltransferase, encoded by EC2871950_RS02185.
- N-acetylneuraminate + GT1b <-> GQ1 + H2O in the cytosol. Acylneuraminyl hydrolase, encoded by WP_000871505.1.
- N-acetylneuraminate + D-galactosyl-N-acylsphingosine + H+ <-> N-Acetylneuraminyl-Galactosylceramide + H2O in the cytosol. Acylneuraminyl hydrolase, encoded by WP_000871505.1.
- D-galactopyranose 1-phosphate + H2O <-> L-Galactose + phosphate in the cytosol. beta-L-galactose-1-phosphate phosphohydrolase, encoded by WP_001299673.1.
- Dolichyl phosphate D-mannose, human liver homolog + 10 H2O <-> dolichyl phosphate(2-) + 10 H+ + 10 D-Mannose in the cytosol. Dolichyl-beta-D-mannosyl-phosphate dolichylphosphohydrolase, encoded by WP_024169698.1.
- ganglioside GM1 + H2O <-> N-Acetyl-D-galactosaminyl-1,4-beta-N-acetylneuraminyl-2,3-alpha-D- galactosyl-1,4-beta-D-glucosylceramide + D-Galactose in the cytosol. D-Galactosyl-N-acetyl-D-galactosaminyl-(N-acetylneuraminyl)-D- galactosyl-D-glucosylceramide galactohydrolase, encoded by EC2871950_RS01820.
- D-Galactosyl-1,4-beta-D-glucosyl-R + UDP-D-galactose(2-) <-> D-Galactosyl-1,3-beta-D-galactosyl-1,4-beta-D-glucosyl-R + H+ + UDP in the cytosol. UDP-alpha-D-galactose:D-galactosyl-(1->4)-beta-D-glucosyl-R 3-beta-galactosyltransferase, encoded by WP_000139680.1 or EC2871950_RS00860.

Genes: EC2871950_RS02185, WP_000871505.1, WP_001299673.1, WP_024169698.1, EC2871950_RS01820, WP_000139680.1, EC2871950_RS00860